# Metabolic pathways - Halanaeroarchaeum sulfurireducens M27-SA2 (part 4 of 4)
KEGG pathway hsf01100
Organism: Halanaeroarchaeum sulfurireducens M27-SA2 (Prokaryotes > Archaea > Methanobacteriota > Halanaeroarchaeum)
Genes are placed on KEGG's reference pathway by orthology. The organism may not use every step.

Further reactions
2-Hydroxy-3-oxopropanoate <=> 2-Dehydro-3-deoxy-D-glucarate. 2-Hydroxy-3-oxopropanoate + Pyruvate <=> 2-Dehydro-3-deoxy-D-glucarate (R03277, EC 4.1.2.20). Catalysed by 2-dehydro-3-deoxyglucarate aldolase: hpcH1 (HLASA_0154), hpcH2 (HLASA_0295).
(4R)-4-Hydroxy-2-oxoglutarate <=> L-erythro-4-Hydroxyglutamate. L-erythro-4-Hydroxyglutamate + 2-Oxoglutarate <=> (4R)-4-Hydroxy-2-oxoglutarate + L-Glutamate (R05052, EC 2.6.1.1). Catalysed by aspartate aminotransferase: aspC3, aspC4.
L-Serine + Glyoxylate <=> Glycine + Hydroxypyruvate. L-Serine + Pyruvate <=> Hydroxypyruvate + L-Alanine (R00585, EC 2.6.1.51). Catalysed by alanine-glyoxylate transaminase / serine-glyoxylate transaminase / serine-pyruvate transaminase: HLASA_1658.
Glycine <=> L-Threonine. L-Threonine <=> Glycine + Acetaldehyde (R00751, EC 4.1.2.48). Catalysed by threonine aldolase: HLASA_2161.
Ammonia <=> Carbamoyl phosphate. ATP + Ammonia + HCO3- <=> ADP + Carbamoyl phosphate + H2O (R00150, EC 2.7.2.2). Catalysed by carbamate kinase: arcC (HLASA_0792).
L-Aspartate <=> D-Aspartate (R00491, EC 5.1.1.13). Catalysed by aspartate racemase: racD (HLASA_1674).
Acetate <=> Acetyl-CoA. ATP + Acetate + CoA <=> ADP + Acetyl-CoA + Orthophosphate (R00229, EC 6.2.1.13). Catalysed by acetate---CoA ligase (ADP-forming): HLASA_1327.
Acetate <=> Acetyl adenylate. ATP + Acetate <=> Diphosphate + Acetyl adenylate (R00316, EC 6.2.1.1). Catalysed by acetyl-CoA synthetase: acs1, acs2.
Acetyl adenylate <=> Acetyl-CoA. Acetyl adenylate + CoA <=> AMP + Acetyl-CoA (R00236, EC 6.2.1.1). Catalysed by acetyl-CoA synthetase: acs1, acs2.
alpha-D-Ribose 1,2-cyclic phosphate 5-phosphate <=> D-Ribose 1,5-bisphosphate. alpha-D-Ribose 1,2-cyclic phosphate 5-phosphate + H2O <=> D-Ribose 1,5-bisphosphate (R10205, EC 3.1.4.55). Catalysed by phosphoribosyl 1,2-cyclic phosphate phosphodiesterase: HLASA_1976.
Acetyl phosphate <=> Acetate. Acetyl phosphate + H2O <=> Acetate + Orthophosphate (R00317, EC 3.6.1.7). Catalysed by acylphosphatase: acyP (HLASA_1593).
L-Cysteate <=> 3-Sulfopyruvate. L-Cysteate + 2-Oxoglutarate <=> 3-Sulfopyruvate + L-Glutamate (R02433, EC 2.6.1.1). Catalysed by aspartate aminotransferase: aspC3, aspC4.
3-Sulfinylpyruvate <=> 3-Sulfino-L-alanine. 3-Sulfino-L-alanine + 2-Oxoglutarate <=> 3-Sulfinylpyruvate + L-Glutamate (R02619, EC 2.6.1.1). Catalysed by aspartate aminotransferase: aspC3, aspC4.
Mercaptopyruvate <=> L-Cysteine. L-Cysteine + 2-Oxoglutarate <=> Mercaptopyruvate + Glutamate (R00896, EC 2.6.1.1). Catalysed by aspartate aminotransferase: aspC3, aspC4.
Phosphoenolpyruvate <=> Pyruvate. Nucleoside triphosphate + Pyruvate <=> NDP + Phosphoenolpyruvate (R02320, EC 2.7.1.40). Catalysed by pyruvate kinase: pykF.
Phosphoenolpyruvate <=> Enolpyruvoyl-2-diphospho-5'-guanosine. Phosphoenolpyruvate + GTP <=> Enolpyruvoyl-2-diphospho-5'-guanosine + Diphosphate (R12646, EC 2.7.7.105). Catalysed by 2-phospho-L-lactate/phosphoenolpyruvate guanylyltransferase: HLASA_1935.
Enolpyruvoyl-2-diphospho-5'-guanosine <=> Dehydro coenzyme F420-0. Enolpyruvoyl-2-diphospho-5'-guanosine + 7,8-Didemethyl-8-hydroxy-5-deazariboflavin <=> GMP + Dehydro coenzyme F420-0 (R12648, EC 2.7.8.28). Catalysed by LPPG:FO 2-phospho-L-lactate transferase: HLASA_1678.
Oxaloacetate <=> L-Aspartate. L-Aspartate + H2O + Oxygen <=> Oxaloacetate + Ammonia + Hydrogen peroxide (R00357, EC 1.4.3.16). Catalysed by L-aspartate oxidase: nadB.
L-Threonine O-3-phosphate <=> D-1-Aminopropan-2-ol O-phosphate. L-Threonine O-3-phosphate <=> D-1-Aminopropan-2-ol O-phosphate + CO2 (R06530, EC 4.1.1.81). Catalysed by threonine-phosphate decarboxylase: cobD1 (HLASA_0298).
2-Oxoglutarate <=> Succinyl-CoA. 2-Oxoglutarate + CoA + NAD+ <=> Succinyl-CoA + CO2 + NADH + H+ (R08549, EC 1.2.1.105). Catalysed by dihydrolipoyl dehydrogenase: lpdA2.
D-Glutamate <=> D-Glutamine. D-Glutamine + H2O <=> D-Glutamate + Ammonia (R01579, EC 3.5.1.2). Catalysed by phosphoribosylformylglycinamidine synthase subunit PurQ / glutaminase: purQ.
(3S)-Citramalyl-CoA <=> Itaconyl-CoA. (3S)-Citramalyl-CoA <=> Itaconyl-CoA + H2O (R02491, EC 4.2.1.56). Catalysed by itaconyl-CoA hydratase: HLASA_0424.
trans,trans-Farnesyl diphosphate <=> Squalene. 2 trans,trans-Farnesyl diphosphate + NADPH + H+ <=> Squalene + 2 Diphosphate + NADP+ (R06223, EC 2.5.1.21). Catalysed by farnesyl-diphosphate farnesyltransferase: fdfT.
5'-Methylthioadenosine <=> 5'-S-Methyl-5'-thioinosine. 5'-Methylthioadenosine + H2O <=> 5'-S-Methyl-5'-thioinosine + Ammonia (R09660, EC 3.5.4.31). Catalysed by 5-methylthioadenosine/S-adenosylhomocysteine deaminase: HLASA_2089.
L-Phenylalanine <=> 2-Phenylacetamide. L-Phenylalanine + Oxygen <=> 2-Phenylacetamide + CO2 (R00698, EC 1.11.1.21). Catalysed by catalase-peroxidase: katG1 (HLASA_0191).
4-Coumaryl alcohol <=> p-Hydroxyphenyl lignin (R04007, EC 1.11.1.21). Catalysed by catalase-peroxidase: katG1.
Coniferyl alcohol <=> Guaiacyl lignin (R02596, EC 1.11.1.21). Catalysed by catalase-peroxidase: katG1.
Sinapyl alcohol <=> Syringyl lignin (R03919, EC 1.11.1.21). Catalysed by catalase-peroxidase: katG1.
Itaconate <=> Itaconyl-CoA. ATP + Itaconate + CoA <=> ADP + Orthophosphate + Itaconyl-CoA (R02404, EC 6.2.1.5). Catalysed by succinyl-CoA synthetase alpha subunit: sucD; succinyl-CoA synthetase beta subunit: sucC.
6-Deoxy-5-ketofructose 1-phosphate <=> 2-Amino-3,7-dideoxy-D-threo-hept-6-ulosonic acid. L-Aspartate 4-semialdehyde + 6-Deoxy-5-ketofructose 1-phosphate <=> 2-Amino-3,7-dideoxy-D-threo-hept-6-ulosonic acid + Hydroxypyruvaldehyde phosphate (R08568, EC 2.2.1.10). Catalysed by fructose-bisphosphate aldolase / 2-amino-3,7-dideoxy-D-threo-hept-6-ulosonate synthase: fba1.
2-Amino-3,7-dideoxy-D-threo-hept-6-ulosonic acid <=> 3-Dehydroquinate. 2-Amino-3,7-dideoxy-D-threo-hept-6-ulosonic acid + H2O + NAD+ <=> 3-Dehydroquinate + Ammonia + NADH + H+ (R08569, EC 1.4.1.24). Catalysed by 3-dehydroquinate synthase II: aroB (HLASA_0621).
GDP <=> GTP. GTP + Pyruvate <=> GDP + Phosphoenolpyruvate (R00430, EC 2.7.1.40). Catalysed by pyruvate kinase: pykF.
GTP <=> 3',5'-Cyclic GMP. GTP <=> 3',5'-Cyclic GMP + Diphosphate (R00434, EC 4.6.1.1). Catalysed by adenylate cyclase, class 2: cyaB (HLASA_1574).
Xanthosine 5'-phosphate <=> Xanthosine. Xanthosine 5'-phosphate + H2O <=> Xanthosine + Orthophosphate (R02719, EC 3.1.3.5). Catalysed by 5'/3'-nucleotidase: surE2.
dGTP <=> dGMP. dGTP + H2O <=> dGMP + Diphosphate (R01855, EC 3.6.1.-). Catalysed by XTP/dITP diphosphohydrolase: ham1 (HLASA_1964).
Deoxyguanosine <=> dGMP. dGMP + H2O <=> Deoxyguanosine + Orthophosphate (R01968, EC 3.1.3.5). Catalysed by 5'/3'-nucleotidase: surE2.
GTP <=> 2-Amino-5-formylamino-6-(5-phospho-D-ribosylamino)pyrimidin-4(3H)-one. GTP + 3 H2O <=> 2-Amino-5-formylamino-6-(5-phospho-D-ribosylamino)pyrimidin-4(3H)-one + 2 Orthophosphate (R07306, EC 3.5.4.29). Catalysed by GTP cyclohydrolase IIa: gch (HLASA_1542).
GTP <=> 7,8-Dihydroneopterin 2',3'-cyclic phosphate. GTP + H2O <=> 7,8-Dihydroneopterin 2',3'-cyclic phosphate + Formate + Diphosphate (R10348, EC 3.5.4.39). Catalysed by GTP cyclohydrolase IV: HLASA_1918.
Tetrahydrofolate <=> 5,10-Methenyltetrahydrofolate. 5'-Phosphoribosylglycinamide + 5,10-Methenyltetrahydrofolate + H2O <=> 5'-Phosphoribosyl-N-formylglycinamide + Tetrahydrofolate (R04326, EC 2.1.2.2). Catalysed by phosphoribosylglycinamide/phosphoribosylaminoimidazolecarboxamide formyltransferase: purT.
L-Methionine <=> Methanethiol. O-Acetyl-L-homoserine + Methanethiol <=> L-Methionine + Acetate (R00651, EC 2.5.1.49). Catalysed by O-acetylhomoserine (thiol)-lyase: metB (HLASA_0173).
Hydrogen sulfide <=> Thiosulfate. Thiosulfate + Menaquinol <=> Sulfite + Hydrogen sulfide + Menaquinone (R10149, EC 1.8.5.5). Catalysed by thiosulfate reductase / polysulfide reductase chain A: HLASA_1275.
Adenylyl sulfate <=> P1,P4-Bis(5'-adenosyl)tetraphosphate. Adenylyl sulfate + ATP <=> Sulfate + P1,P4-Bis(5'-adenosyl)tetraphosphate (R01618, EC 2.7.7.53). Catalysed by ATP adenylyltransferase: HLASA_1905.
AMP <=> Adenine. AMP + Diphosphate <=> Adenine + 5-Phospho-alpha-D-ribose 1-diphosphate (R00190, EC 2.4.2.7). Catalysed by adenine phosphoribosyltransferase: apt (HLASA_0810).
P1,P4-Bis(5'-adenosyl)tetraphosphate <=> ADP. ADP + ATP <=> Orthophosphate + P1,P4-Bis(5'-adenosyl)tetraphosphate (R00126, EC 2.7.7.53). Catalysed by ATP adenylyltransferase: HLASA_1905.
ATP <=> 3',5'-Cyclic AMP. ATP <=> 3',5'-Cyclic AMP + Diphosphate (R00089, EC 4.6.1.1). Catalysed by adenylate cyclase, class 2: cyaB.
dATP <=> dADP. dATP + Pyruvate <=> dADP + Phosphoenolpyruvate (R01138, EC 2.7.1.40). Catalysed by pyruvate kinase: pykF.
dADP <=> dAMP. ATP + dAMP <=> ADP + dADP (R01547, EC 2.7.4.3). Catalysed by adenylate kinase: adk; adenylate kinase: HLASA_1536.
dAMP <=> Deoxyadenosine. dAMP + H2O <=> Deoxyadenosine + Orthophosphate (R02088, EC 3.1.3.5). Catalysed by 5'/3'-nucleotidase: surE2.
Hydrogen sulfide <=> Sulfur. Hydrogen sulfide + NAD+ <=> Sulfur + NADH + H+ (R10419, EC 1.8.1.18). Catalysed by CoA-dependent NAD(P)H sulfur oxidoreductase: HLASA_1253.
Hydrogen sulfide <=> Sulfur. Hydrogen sulfide + NADP+ <=> Sulfur + NADPH + H+ (R10438, EC 1.8.1.18). Catalysed by CoA-dependent NAD(P)H sulfur oxidoreductase: HLASA_1253.
Sulfite <=> Sulfate. Sulfite + Quinone + H2O <=> Sulfate + Hydroquinone (R11487, EC 1.8.5.6). Catalysed by sulfite dehydrogenase (quinone) subunit SoeB: HLASA_0691.
Cob(I)yrinate a,c diamide <=> Adenosyl cobyrinate a,c diamide. Cob(I)yrinate a,c diamide + ATP <=> Adenosyl cobyrinate a,c diamide + Triphosphate (R05220, EC 2.5.1.17). Catalysed by cob(I)alamin adenosyltransferase: HLASA_1690; cob(I)alamin adenosyltransferase: cobO.
1-(5'-Phosphoribosyl)-5-amino-4-imidazolecarboxamide <=> 5-Amino-4-imidazolecarboxyamide. 1-(5'-Phosphoribosyl)-5-amino-4-imidazolecarboxamide + Diphosphate <=> 5-Amino-4-imidazolecarboxyamide + 5-Phospho-alpha-D-ribose 1-diphosphate (R04378, EC 2.4.2.7). Catalysed by adenine phosphoribosyltransferase: apt.
2-Oxobutanoate <=> Propanoyl-CoA. 2 Oxidized ferredoxin + 2-Oxobutanoate + CoA <=> 2 Reduced ferredoxin + Propanoyl-CoA + CO2 + 2 H+ (R01199, EC 1.2.7.1). Catalysed by pyruvate ferredoxin oxidoreductase alpha subunit: porA1, korA; pyruvate ferredoxin oxidoreductase beta subunit: porB1, korB; pyruvate ferredoxin oxidoreductase delta subunit: porD; pyruvate ferredoxin oxidoreductase gamma subunit: porG.
D-Fructose <=> D-Fructose 1-phosphate. ATP + D-Fructose <=> ADP + D-Fructose 1-phosphate (R00866, EC 2.7.1.3). Catalysed by ketohexokinase: HLASA_1182.
D-Fructose 1-phosphate <=> Glycerone phosphate. D-Fructose 1-phosphate <=> Glycerone phosphate + D-Glyceraldehyde (R02568, EC 4.1.2.13). Catalysed by fructose-bisphosphate aldolase, class I: fba2; fructose-bisphosphate aldolase / 2-amino-3,7-dideoxy-D-threo-hept-6-ulosonate synthase: fba1.
CMP <=> Cytidine. CMP + H2O <=> Cytidine + Orthophosphate (R00511, EC 3.1.3.5). Catalysed by 5'/3'-nucleotidase: surE2.
Cytidine <=> Uridine. Cytidine + H2O <=> Uridine + Ammonia (R01878, EC 3.5.4.5). Catalysed by cytidine deaminase: cdd (HLASA_1479).
CDP <=> CMP. ATP + CMP <=> ADP + CDP (R00512, EC 2.7.4.25). Catalysed by CMP/dCMP kinase: cmk (HLASA_1748).
dUDP <=> dUMP. ATP + dUMP <=> ADP + dUDP (R02098, EC 2.7.4.9). Catalysed by dTMP kinase: tmk.
L-Serine <=> 5,10-Methylenetetrahydromethanopterin. L-Serine + 5,6,7,8-Tetrahydromethanopterin <=> 5,10-Methylenetetrahydromethanopterin + Glycine + H2O (R09099, EC 2.1.2.1). Catalysed by glycine hydroxymethyltransferase: glyA.
Uroporphyrinogen I <=> Coproporphyrinogen I. Uroporphyrinogen I <=> Coproporphyrinogen I + 4 CO2 (R04972, EC 4.1.1.37). Catalysed by uroporphyrinogen decarboxylase: hemE.
Hydroxyproline <=> L-1-Pyrroline-3-hydroxy-5-carboxylate. Hydroxyproline + NAD+ <=> L-1-Pyrroline-3-hydroxy-5-carboxylate + NADH + H+ (R03291, EC 1.5.1.2). Catalysed by pyrroline-5-carboxylate reductase: proC.
Hydroxyproline <=> L-1-Pyrroline-3-hydroxy-5-carboxylate. Hydroxyproline + NADP+ <=> L-1-Pyrroline-3-hydroxy-5-carboxylate + NADPH + H+ (R03293, EC 1.5.1.2). Catalysed by pyrroline-5-carboxylate reductase: proC.
alpha-D-Ribose 1-phosphate <=> D-Ribose 5-phosphate (R01057, EC 5.4.2.2, 5.4.2.7). Catalysed by phosphomannomutase / phosphoglucomutase: pmu1; phosphopentomutase: pmm (HLASA_1478).
UMP <=> Uridine. UMP + H2O <=> Uridine + Orthophosphate (R00963, EC 3.1.3.5). Catalysed by 5'/3'-nucleotidase: surE2.
UMP <=> Uracil. UMP + Diphosphate <=> Uracil + 5-Phospho-alpha-D-ribose 1-diphosphate (R00966, EC 2.4.2.9). Catalysed by uracil phosphoribosyltransferase: upp (HLASA_0118).
Riboflavin <=> FMN. FMN + H2O <=> Riboflavin + Orthophosphate (R00548, EC 3.1.3.102). Catalysed by FMN hydrolase / 5-amino-6-(5-phospho-D-ribitylamino)uracil phosphatase: hadL.
Riboflavin <=> FMN. CTP + Riboflavin <=> CDP + FMN (R08574, EC 2.7.1.161). Catalysed by riboflavin kinase, archaea type: HLASA_0219.
Thiamin diphosphate <=> Thiamin triphosphate. Thiamin diphosphate + ADP <=> Thiamin triphosphate + AMP (R11319, EC 2.7.4.3). Catalysed by adenylate kinase: adk.
Inositol 1-phosphate <=> myo-Inositol. Inositol 1-phosphate + H2O <=> myo-Inositol + Orthophosphate (R01185, EC 3.1.3.25). Catalysed by myo-inositol-1(or 4)-monophosphatase: suhB.
Triacylated phosphatidyl-myo-inositol monomannoside <=> Triacylated phosphatidyl-myo-inositol dimannoside. GDP-D-mannose + Triacylated phosphatidyl-myo-inositol monomannoside <=> GDP + Triacylated phosphatidyl-myo-inositol dimannoside (R12041, EC 2.4.1.346). Catalysed by phosphatidyl-myo-inositol dimannoside synthase: HLASA_0934.
Phosphatidyl-myo-inositol monomannoside <=> Phosphatidyl-myo-inositol dimannoside. GDP-D-mannose + Phosphatidyl-myo-inositol monomannoside <=> GDP + Phosphatidyl-myo-inositol dimannoside (R12040, EC 2.4.1.346). Catalysed by phosphatidyl-myo-inositol dimannoside synthase: HLASA_0934.
Links Ubiquinol and Ubiquinone. 2 Ubiquinol + Oxygen + 4 H+ <=> 2 Ubiquinone + 2 H2O + 4 H+ (R11325, EC 7.1.1.7). Catalysed by cytochrome bd ubiquinol oxidase subunit I: HLASA_1462; cytochrome bd ubiquinol oxidase subunit II: HLASA_1461.
5-Dehydro-4-deoxy-D-glucarate <=> 2-Hydroxy-3-oxopropanoate. 5-Dehydro-4-deoxy-D-glucarate <=> Pyruvate + 2-Hydroxy-3-oxopropanoate (R02754, EC 4.1.2.20). Catalysed by 2-dehydro-3-deoxyglucarate aldolase: hpcH1, hpcH2.
Adenosyl cobyrinate hexaamide <=> Adenosyl cobinamide. Adenosyl cobyrinate hexaamide + (R)-1-Aminopropan-2-ol <=> Adenosyl cobinamide + H2O (R05226, EC 3.5.1.90). Catalysed by adenosylcobinamide hydrolase: cbiZ (HLASA_0297).
3-Hydroxyanthranilate <=> Cinnavalininate. 2 3-Hydroxyanthranilate + 4 Oxygen <=> Cinnavalininate + 2 Superoxide + 2 Hydrogen peroxide + 2 H+ (R02670, EC 1.11.1.21). Catalysed by catalase-peroxidase: katG1.
Nicotinate D-ribonucleotide <=> Nicotinate. Nicotinate D-ribonucleotide + Diphosphate + ADP + Orthophosphate <=> Nicotinate + 5-Phospho-alpha-D-ribose 1-diphosphate + ATP + H2O + H+ (R01724, EC 6.3.4.21). Catalysed by nicotinate phosphoribosyltransferase: pncB1 (HLASA_0265), pncB2 (HLASA_0311).
Nicotinate D-ribonucleotide <=> Nicotinate D-ribonucleoside. Nicotinate D-ribonucleotide + H2O <=> Nicotinate D-ribonucleoside + Orthophosphate (R03346, EC 3.1.3.5). Catalysed by 5'/3'-nucleotidase: surE2.
NAD+ <=> NADP+. ATP + NAD+ <=> ADP + NADP+ (R00104, EC 2.7.1.23). Catalysed by NAD+ kinase: nadF (HLASA_0823), ppnK (HLASA_1919).
NAD+ <=> Nicotinamide. NAD+ + Histone N6-acetyl-L-lysine + H2O <=> Nicotinamide + Histone-L-lysine + O-Acetyl-ADP-ribose + H+ (R10633, EC 2.3.1.286). Catalysed by NAD-dependent protein deacetylase/lipoamidase: HLASA_1051.
NAD+ <=> Nicotinamide. NAD+ + Protein N6-acetyl-L-lysine + H2O <=> Nicotinamide + Protein lysine + O-Acetyl-ADP-ribose + H+ (R10634, EC 2.3.1.286). Catalysed by NAD-dependent protein deacetylase/lipoamidase: HLASA_1051.
dGDP <=> dGTP. dGTP + Pyruvate <=> dGDP + Phosphoenolpyruvate (R01858, EC 2.7.1.40). Catalysed by pyruvate kinase: pykF.
dCDP <=> dCMP. ATP + dCMP <=> ADP + dCDP (R01665, EC 2.7.4.25). Catalysed by CMP/dCMP kinase: cmk.
L-Alanine <=> Pyruvate. L-Alanine + NAD+ + H2O <=> Pyruvate + Ammonia + NADH + H+ (R00396, EC 1.4.1.1). Catalysed by alanine dehydrogenase: HLASA_1155, ocd1 (HLASA_2071).
Indole <=> L-Tryptophan. L-Tryptophan + H2O <=> Indole + Pyruvate + Ammonia (R00673, EC 4.1.99.1). Catalysed by tryptophanase: tnaA (HLASA_0008).
Indole <=> L-Tryptophan. L-Serine + Indole <=> L-Tryptophan + H2O (R00674, EC 4.2.1.20). Catalysed by tryptophan synthase alpha chain: trpA; tryptophan synthase beta chain: trpB1, trpB2.
O-Phospho-L-serine <=> L-Cysteine. O-Phospho-L-serine + Hydrogen sulfide <=> L-Cysteine + Orthophosphate (R07274, EC 2.5.1.47). Catalysed by cysteine synthase: cysK.
Thiamine <=> 5-(2-Hydroxyethyl)-4-methylthiazole + 4-Amino-5-hydroxymethyl-2-methylpyrimidine. Thiamine + H2O <=> 4-Amino-5-hydroxymethyl-2-methylpyrimidine + 5-(2-Hydroxyethyl)-4-methylthiazole + H+ (R02133, EC 3.5.99.2). Catalysed by thiaminase (transcriptional activator TenA): tenA (HLASA_1543).
4-Amino-5-aminomethyl-2-methylpyrimidine <=> 4-Amino-5-hydroxymethyl-2-methylpyrimidine. 4-Amino-5-aminomethyl-2-methylpyrimidine + H2O <=> 4-Amino-5-hydroxymethyl-2-methylpyrimidine + Ammonia (R09993, EC 3.5.99.2). Catalysed by thiaminase (transcriptional activator TenA): tenA.
Thymidine <=> dTMP. dTMP + H2O <=> Thymidine + Orthophosphate (R01569, EC 3.1.3.5). Catalysed by 5'/3'-nucleotidase: surE2.
Biotin <=> Biotinyl-5'-AMP. ATP + Biotin <=> Diphosphate + Biotinyl-5'-AMP (R01074, EC 6.3.4.15). Catalysed by BirA family transcriptional regulator, biotin operon repressor / biotin---[acetyl-CoA-carboxylase] ligase: birA (HLASA_1682).
Biotinyl-5'-AMP <=> Holo-[carboxylase]. Biotinyl-5'-AMP + Apo-[carboxylase] <=> AMP + Holo-[carboxylase] (R05145, EC 6.3.4.15). Catalysed by BirA family transcriptional regulator, biotin operon repressor / biotin---[acetyl-CoA-carboxylase] ligase: birA.
HCO3- <=> CO2. HCO3- + H+ <=> CO2 + H2O (R10092, EC 4.2.1.1). Catalysed by carbonic anhydrase: HLASA_0440.
S-Adenosyl-L-homocysteine <=> S-Inosyl-L-homocysteine. S-Adenosyl-L-homocysteine + H2O <=> S-Inosyl-L-homocysteine + Ammonia (R00193, EC 3.5.4.28). Catalysed by 5-methylthioadenosine/S-adenosylhomocysteine deaminase: HLASA_2089.
4a-Hydroxytetrahydrobiopterin <=> Dihydrobiopterin. 4a-Hydroxytetrahydrobiopterin <=> Dihydrobiopterin + H2O (R04734, EC 4.2.1.96). Catalysed by 4a-hydroxytetrahydrobiopterin dehydratase: phhB (HLASA_0284).
Reduced FMN <=> Prenylated FMNH2. Dimethylallyl phosphate + Reduced FMN <=> Prenylated FMNH2 + Orthophosphate (R11225, EC 2.5.1.129). Catalysed by flavin prenyltransferase: ubiX.
Molybdoenzyme molybdenum cofactor <=> Guanylyl molybdenum cofactor. Molybdoenzyme molybdenum cofactor + GTP <=> Guanylyl molybdenum cofactor + Diphosphate (R11581, EC 2.7.7.77). Catalysed by molybdenum cofactor guanylyltransferase: mobA (HLASA_1194).
gamma-L-Glutamyl-L-cysteine <=> Bis-gamma-glutamylcystine. 2 gamma-L-Glutamyl-L-cysteine + NADP+ <=> Bis-gamma-glutamylcystine + NADPH + H+ (R02742, EC 1.8.1.13). Catalysed by bis-gamma-glutamylcystine reductase: lpdA1 (HLASA_0242).
Propanoate <=> Propanoyl-CoA. ATP + Propanoate + CoA <=> ADP + Orthophosphate + Propanoyl-CoA (R00920, EC 6.2.1.13). Catalysed by acetate---CoA ligase (ADP-forming): HLASA_1327.
Propanoate <=> Propanoyl-CoA. ATP + Propanoate + CoA <=> AMP + Diphosphate + Propanoyl-CoA (R00925, EC 6.2.1.1). Catalysed by acetyl-CoA synthetase: acs1, acs2.
myo-Inositol 4-phosphate <=> myo-Inositol. myo-Inositol 4-phosphate + H2O <=> myo-Inositol + Orthophosphate (R01186, EC 3.1.3.25). Catalysed by myo-inositol-1(or 4)-monophosphatase: suhB.
3,4-Dihydroxymandelaldehyde <=> 3,4-Dihydroxyphenylethyleneglycol. 3,4-Dihydroxyphenylethyleneglycol + NAD+ <=> 3,4-Dihydroxymandelaldehyde + NADH + H+ (R04880, EC 1.1.1.1). Catalysed by alcohol dehydrogenase, propanol-preferring: HLASA_1709.
Creatinine <=> Creatine. Creatinine + H2O <=> Creatine (R01884, EC 3.5.2.10). Catalysed by creatinine amidohydrolase: HLASA_0485.
sn-Glycerol 3-phosphate <=> Glycerone phosphate. sn-Glycerol 3-phosphate + FAD <=> Glycerone phosphate + FADH2 (R00848, EC 1.1.5.3). Catalysed by glycerol-3-phosphate dehydrogenase: glpA (HLASA_1501); glycerol-3-phosphate dehydrogenase subunit B: glpB (HLASA_1502); glycerol-3-phosphate dehydrogenase subunit C: glpC (HLASA_1503).
1,2-Diacyl-3-alpha-D-glucosyl-sn-glycerol <=> alpha-Kojibiosyldiacylglycerol. UDP-glucose + 1,2-Diacyl-3-alpha-D-glucosyl-sn-glycerol <=> UDP + alpha-Kojibiosyldiacylglycerol (R05164, EC 2.4.1.208). Catalysed by 1,2-diacylglycerol-3-alpha-glucose alpha-1,2-glucosyltransferase: HLASA_1236.
4-Deoxy-L-threo-hex-4-enopyranuronate <=> 5-Dehydro-4-deoxy-D-glucuronate (R13196, EC 4.2.99.25). Catalysed by unsaturated pyranuronate lyase: HLASA_1908.
Cardiolipin <=> Phosphatidylglycerol. 2 Phosphatidylglycerol <=> Cardiolipin + Glycerol (R07390, EC 2.7.8.-). Catalysed by cardiolipin synthase A/B: HLASA_1150.
D-Glucose 6-phosphate <=> D-Fructose 6-phosphate (R00771, EC 5.3.1.9). Catalysed by glucose-6-phosphate isomerase: pgi.
ITP <=> IDP. ITP + H2O <=> IDP + Orthophosphate (R00719, EC 3.6.1.73). Catalysed by inosine/xanthosine triphosphatase: HLASA_0625.
ITP <=> IMP. ITP + H2O <=> IMP + Diphosphate (R00720, EC 3.6.1.66). Catalysed by XTP/dITP diphosphohydrolase: ham1.
ITP <=> IDP. ATP + IDP <=> ADP + ITP (R00722, EC 2.7.4.6). Catalysed by nucleoside-diphosphate kinase: ndk.
Ethanol <=> Acetaldehyde. Ethanol + NAD+ <=> Acetaldehyde + NADH + H+ (R00754, EC 1.1.1.1). Catalysed by alcohol dehydrogenase, propanol-preferring: HLASA_1709.
ADP-ribose <=> D-Ribose 5-phosphate. ADP-ribose + H2O <=> AMP + D-Ribose 5-phosphate (R01054, EC 3.6.1.13, 3.6.1.-). Catalysed by ADP-ribose diphosphatase: HLASA_0419, nudF2 (HLASA_1948).
O-Acetyl-L-homoserine <=> L-Homocysteine. O-Acetyl-L-homoserine + Hydrogen sulfide <=> L-Homocysteine + Acetate (R01287, EC 2.5.1.49). Catalysed by O-acetylhomoserine (thiol)-lyase: metB.
Cob(I)alamin <=> Cobamide coenzyme. ATP + Cob(I)alamin <=> Triphosphate + Cobamide coenzyme (R01492, EC 2.5.1.17). Catalysed by cob(I)alamin adenosyltransferase: HLASA_1690; cob(I)alamin adenosyltransferase: cobO.
2-Amino-2-deoxy-D-gluconate <=> 2-Dehydro-3-deoxy-D-gluconate. 2-Amino-2-deoxy-D-gluconate <=> 2-Dehydro-3-deoxy-D-gluconate + Ammonia (R01544, EC 4.3.1.9). Catalysed by glucosaminate ammonia-lyase: trxB2 (HLASA_1644).
Deoxycytidine <=> dCMP. dCMP + H2O <=> Deoxycytidine + Orthophosphate (R01664, EC 3.1.3.5). Catalysed by 5'/3'-nucleotidase: surE2.
(R)-S-Lactoylglutathione <=> (R)-Lactate. (R)-S-Lactoylglutathione + H2O <=> Glutathione + (R)-Lactate (R01736, EC 3.1.2.6). Catalysed by hydroxyacylglutathione hydrolase: HLASA_0324, HLASA_1985.
O-Acetyl-L-homoserine <=> L-Homoserine. Acetyl-CoA + L-Homoserine <=> CoA + O-Acetyl-L-homoserine (R01776, EC 2.3.1.31). Catalysed by homoserine O-acetyltransferase/O-succinyltransferase: metA.
O-Acetyl-L-homoserine <=> L-Homocysteine. O-Acetyl-L-homoserine + Thiosulfate + Thioredoxin + H+ <=> L-Homocysteine + Sulfite + Thioredoxin disulfide + Acetate (R02026). Catalysed by O-acetylhomoserine (thiol)-lyase: metB.
Nicotinamide-beta-riboside <=> Nicotinamide D-ribonucleotide. Nicotinamide D-ribonucleotide + H2O <=> Nicotinamide-beta-riboside + Orthophosphate (R02323, EC 3.1.3.5). Catalysed by 5'/3'-nucleotidase: surE2.
Nicotinamide D-ribonucleotide <=> NAD+. ATP + Nicotinamide D-ribonucleotide <=> Diphosphate + NAD+ (R00137, EC 2.7.7.1). Catalysed by nicotinamide-nucleotide adenylyltransferase: nadM.
Nicotinamide D-ribonucleotide <=> Nicotinate D-ribonucleotide. Nicotinamide D-ribonucleotide + H2O <=> Nicotinate D-ribonucleotide + Ammonia (R02322, EC 3.5.1.42). Catalysed by nicotinamide-nucleotide amidase: HLASA_0663.
Deoxycytidine <=> Deoxyuridine. Deoxycytidine + H2O <=> Deoxyuridine + Ammonia (R02485, EC 3.5.4.5). Catalysed by cytidine deaminase: cdd.
Deoxyuridine <=> dUMP. dUMP + H2O <=> Deoxyuridine + Orthophosphate (R02102, EC 3.1.3.5). Catalysed by 5'/3'-nucleotidase: surE2.
Deoxyuridine <=> Uracil. Deoxyuridine + Orthophosphate <=> Uracil + 2-Deoxy-D-ribose 1-phosphate (R02484, EC 2.4.2.3). Catalysed by uridine phosphorylase: udp1.
beta-D-Fructose 6-phosphate <=> alpha-D-Glucose 6-phosphate. alpha-D-Glucose 6-phosphate <=> beta-D-Fructose 6-phosphate (R02740, EC 5.3.1.9). Catalysed by glucose-6-phosphate isomerase: pgi.
2-Deoxy-D-ribose 1-phosphate <=> 2-Deoxy-D-ribose 5-phosphate (R02749, EC 5.4.2.7). Catalysed by phosphopentomutase: pmm.
2-Deoxy-D-ribose 5-phosphate <=> D-Glyceraldehyde 3-phosphate. 2-Deoxy-D-ribose 5-phosphate <=> D-Glyceraldehyde 3-phosphate + Acetaldehyde (R01066, EC 4.1.2.4). Catalysed by deoxyribose-phosphate aldolase: deoC (HLASA_1903).
3-Oxoacyl-[acyl-carrier protein] <=> (3R)-3-Hydroxyacyl-[acyl-carrier protein]. (3R)-3-Hydroxyacyl-[acyl-carrier protein] + NADP+ <=> 3-Oxoacyl-[acyl-carrier protein] + NADPH + H+ (R02767, EC 1.1.1.100). Catalysed by 3-oxoacyl-[acyl-carrier protein] reductase: fabG1, fabG2, fabG3, HLASA_2121.
XTP <=> Xanthosine 5'-phosphate. XTP + H2O <=> Xanthosine 5'-phosphate + Diphosphate (R02720, EC 3.6.1.66). Catalysed by XTP/dITP diphosphohydrolase: ham1.
3'-AMP <=> Adenosine. 3'-AMP + H2O <=> Adenosine + Orthophosphate (R01562, EC 3.1.3.6). Catalysed by 5'/3'-nucleotidase: surE2.
3'-UMP <=> Uridine. 3'-UMP + H2O <=> Uridine + Orthophosphate (R01877, EC 3.1.3.6). Catalysed by 5'/3'-nucleotidase: surE2.
Carbamate <=> Carbamoyl phosphate. ATP + Carbamate <=> ADP + Carbamoyl phosphate (R01395, EC 2.7.2.2, 6.3.5.5). Catalysed by carbamate kinase: arcC; carbamoyl-phosphate synthase large subunit: carB; carbamoyl-phosphate synthase small subunit: carA.
L-Selenocysteine <=> L-Alanine + Hydrogen selenide. L-Selenocysteine + Reduced acceptor <=> Hydrogen selenide + L-Alanine + Acceptor (R03599, EC 4.4.1.16). Catalysed by cysteine desulfurase / selenocysteine lyase: sufS (HLASA_2141).
Glutaminyl-tRNA <=> L-Glutamyl-tRNA(Gln). Glutaminyl-tRNA + L-Glutamate + Orthophosphate + ADP <=> L-Glutamyl-tRNA(Gln) + L-Glutamine + ATP + H2O (R03905, EC 6.3.5.7). Catalysed by aspartyl-tRNA(Asn)/glutamyl-tRNA(Gln) amidotransferase subunit A: gatA (HLASA_1302); aspartyl-tRNA(Asn)/glutamyl-tRNA(Gln) amidotransferase subunit B: gatB (HLASA_0646); aspartyl-tRNA(Asn)/glutamyl-tRNA(Gln) amidotransferase subunit C: gatC (HLASA_1303); glutamyl-tRNA(Gln) amidotransferase subunit E: gatE (HLASA_1080); glutamyl-tRNA(Gln) amidotransferase subunit D: gatD (HLASA_1897).
3'-CMP <=> Cytidine. 3'-CMP + H2O <=> Cytidine + Orthophosphate (R02370, EC 3.1.3.6). Catalysed by 5'/3'-nucleotidase: surE2.
2-Hydroxyglutarate <=> 2-Hydroxyglutaryl-CoA. Acetyl-CoA + 2-Hydroxyglutarate <=> Acetate + 2-Hydroxyglutaryl-CoA (R04000, EC 2.8.3.12). Catalysed by glutaconate CoA-transferase, subunit A: HLASA_0838; glutaconate CoA-transferase, subunit B: HLASA_0839.
Selenohomocysteine <=> L-Selenomethionine. Selenohomocysteine + 5-Methyltetrahydropteroyltri-L-glutamate <=> L-Selenomethionine + Tetrahydropteroyltri-L-glutamate (R09365, EC 2.1.1.14). Catalysed by 5-methyltetrahydropteroyltriglutamate--homocysteine methyltransferase: metE1, metE2.
L-Selenomethionine <=> Selenomethionyl-tRNA(Met). ATP + L-Selenomethionine + tRNA(Met) <=> AMP + Diphosphate + Selenomethionyl-tRNA(Met) (R04773, EC 6.1.1.10). Catalysed by methionyl-tRNA synthetase: metG (HLASA_0636).
Guanosine 3'-phosphate <=> Guanosine. Guanosine 3'-phosphate + H2O <=> Guanosine + Orthophosphate (R02148, EC 3.1.3.6). Catalysed by 5'/3'-nucleotidase: surE2.
trans-3-Chloroallyl aldehyde <=> trans-3-Chloro-2-propene-1-ol. trans-3-Chloro-2-propene-1-ol + NAD+ <=> trans-3-Chloroallyl aldehyde + NADH + H+ (R05233, EC 1.1.1.1). Catalysed by alcohol dehydrogenase, propanol-preferring: HLASA_1709.
cis-3-Chloroallyl aldehyde <=> cis-3-Chloro-2-propene-1-ol. cis-3-Chloro-2-propene-1-ol + NAD+ <=> cis-3-Chloroallyl aldehyde + NADH + H+ (R05234, EC 1.1.1.1). Catalysed by alcohol dehydrogenase, propanol-preferring: HLASA_1709.
L-Allothreonine <=> Glycine. L-Allothreonine <=> Glycine + Acetaldehyde (R06171, EC 4.1.2.48). Catalysed by threonine aldolase: HLASA_2161.
(R)-Lipoate <=> Lipoyl-AMP. ATP + (R)-Lipoate <=> Diphosphate + Lipoyl-AMP (R07770, EC 6.3.1.20). Catalysed by lipoate---protein ligase: lplB.
(S)-2-Aminobutanoate <=> 2-Oxobutanoate. (S)-2-Aminobutanoate + 2-Oxoglutarate <=> 2-Oxobutanoate + L-Glutamate (R10991, EC 2.6.1.42). Catalysed by branched-chain amino acid aminotransferase: ilvE, pabC.
(R)-Lipoate <=> Enzyme N6-(lipoyl)lysine. ATP + (R)-Lipoate + [Lipoyl-carrier protein]-L-lysine <=> Protein N6-(lipoyl)lysine + AMP + Diphosphate (R11143, EC 6.3.1.20). Catalysed by lipoate---protein ligase: lplB.
(R)-Lipoate <=> Lipoylprotein. ATP + (R)-Lipoate + Glycine cleavage system H <=> Lipoylprotein + AMP + Diphosphate (R12433, EC 6.3.1.20). Catalysed by lipoate---protein ligase: lplB.
Dihydrolipoate <=> Dihydrolipoyl-AMP. ATP + Dihydrolipoate <=> Dihydrolipoyl-AMP + Diphosphate (R12434). Catalysed by lipoate---protein ligase: lplB.

Other genes on the map
atpH (HLASA_0205): A-type ATP synthase subunit H [K02107]
atpA (HLASA_0211): A-type ATP synthase subunit [K02117; EC 7.1.2.2, 7.2.2.1]
atpB (HLASA_0212): A-type ATP synthase subunit [K02118]
atpC (HLASA_0209): A-type ATP synthase subunit [K02119]
atpD (HLASA_0213): A-type ATP synthase subunit [K02120]
atpE (HLASA_0208): A-type ATP synthase subunit E [K02121]
atpF (HLASA_0210): A-type ATP synthase subunit F [K02122]
atpI (HLASA_0206): A-type ATP synthase subunit I [K02123]
atpK (HLASA_0207): A-type ATP synthase subunit K [K02124]

Modules complete in this genome
Valine/isoleucine biosynthesis, pyruvate => valine / 2-oxobutanoate => isoleucine (M00019)
Cysteine biosynthesis, serine => cysteine (M00021)
Tryptophan biosynthesis, chorismate => tryptophan (M00023)
C10-C20 isoprenoid biosynthesis, bacteria (M00364)
C10-C20 isoprenoid biosynthesis, archaea (M00365)
De novo purine biosynthesis, PRPP + glutamine => IMP (M00048)
Adenine ribonucleotide biosynthesis, IMP => ADP,ATP (M00049)
De novo pyrimidine biosynthesis, glutamine (+ PRPP) => UMP (M00051)
Pyrimidine ribonucleotide biosynthesis, UMP => UDP/UTP,CDP/CTP (M00052)
C1-unit interconversion, prokaryotes (M00140)
Succinate dehydrogenase, prokaryotes (M00149)
Citrate cycle, first carbon oxidation, oxaloacetate => 2-oxoglutarate (M00010)
Citrate cycle, second carbon oxidation, 2-oxoglutarate => oxaloacetate (M00011)
Glyoxylate cycle (M00012)
Glycolysis, core module involving three-carbon compounds (M00002)
PRPP biosynthesis, ribose-5P => PRPP (M00005)
Citrate cycle (TCA cycle, Krebs cycle) (M00009)
Proline biosynthesis, glutamate => proline (M00015)
Threonine biosynthesis, aspartate => homoserine => threonine (M00018)
F420 biosynthesis, archaea (M00378)
Ornithine biosynthesis, mediated by LysW, glutamate => ornithine (M00763)
Isoleucine biosynthesis, pyruvate => 2-oxobutanoate (M00535)
Glycine cleavage system (M00621)
Isoleucine biosynthesis, threonine => 2-oxobutanoate => isoleucine (M00570)
V/A-type ATPase, prokaryotes (M00159)
Leucine biosynthesis, 2-oxoisovalerate => 2-oxoisocaproate (M00432)
Pyruvate oxidation, pyruvate => acetyl-CoA (M00307)
C5 isoprenoid biosynthesis, mevalonate pathway, archaea (M00849)
Arginine biosynthesis, ornithine => arginine (M00844)
Molybdenum cofactor biosynthesis, GTP => molybdenum cofactor (M00880)
Coenzyme A biosynthesis, archaea, 2-oxoisovalerate => 4-phosphopantoate => CoA (M00914)
Pentose bisphosphate pathway (nucleoside degradation), archaea, nucleoside/NMP => 3-PGA/glycerone phosphate (M00968)
Pyridoxal phosphate biosynthesis, R5P + glyceraldehyde-3P + glutamine => pyridoxal-P (M00916)
Thiamine biosynthesis, archaea, AIR (+ NAD+) => TMP/TPP (M00896)
Thiamine salvage pathway, HMP/HET => TMP (M00899)
Bacterioruberin biosynthesis, archaea, lycopene => bacterioruberin (M01041)
Sulfur reduction, sulfur => sulfide (M00986)

Related pathways
Glycolysis / Gluconeogenesis; Citrate cycle (TCA cycle); Pentose phosphate pathway; Pentose and glucuronate interconversions; Fructose and mannose metabolism; Galactose metabolism; Ascorbate and aldarate metabolism; Fatty acid biosynthesis; Fatty acid degradation; Steroid biosynthesis; Ubiquinone and other terpenoid-quinone biosynthesis; Oxidative phosphorylation; Arginine biosynthesis; Purine metabolism; Pyrimidine metabolism; Alanine, aspartate and glutamate metabolism; Glycine, serine and threonine metabolism; Monobactam biosynthesis; Cysteine and methionine metabolism; Valine, leucine and isoleucine degradation; Valine, leucine and isoleucine biosynthesis; Lysine biosynthesis; Lysine degradation; Arginine and proline metabolism; Carbapenem biosynthesis; Histidine metabolism; Tyrosine metabolism; Phenylalanine metabolism; Benzoate degradation; Tryptophan metabolism; Phenylalanine, tyrosine and tryptophan biosynthesis; Novobiocin biosynthesis; beta-Alanine metabolism; Selenocompound metabolism; D-Amino acid metabolism; Glutathione metabolism; Starch and sucrose metabolism; Amino sugar and nucleotide sugar metabolism; Streptomycin biosynthesis; Polyketide sugar unit biosynthesis; Acarbose and validamycin biosynthesis; Exopolysaccharide biosynthesis; Teichoic acid biosynthesis; Glycerolipid metabolism; Inositol phosphate metabolism; Glycerophospholipid metabolism; Pyruvate metabolism; Aminobenzoate degradation; Glyoxylate and dicarboxylate metabolism; Propanoate metabolism; Butanoate metabolism; C5-Branched dibasic acid metabolism; One carbon pool by folate; Methane metabolism; Carbon fixation by Calvin cycle; Other carbon fixation pathways; Thiamine metabolism; Riboflavin metabolism; Vitamin B6 metabolism; Nicotinate and nicotinamide metabolism; Pantothenate and CoA biosynthesis; Biotin metabolism; Lipoic acid metabolism; Folate biosynthesis; Porphyrin metabolism; Terpenoid backbone biosynthesis; Carotenoid biosynthesis; Sesquiterpenoid and triterpenoid biosynthesis; Nitrogen metabolism; Sulfur metabolism; Biosynthesis of various plant secondary metabolites
